# Cardiolipin Biosynthesis CL(18:1(9Z)/18:0/20:5(5Z,8Z,11Z,14Z,17Z)/22:5(4Z,7Z,10Z,13Z,16Z)) (SMP0214539)

Organism: Homo sapiens
Category: Metabolite Pathway / Metabolic

## Description
Cardiolipin (CL) is an important component of the inner mitochondrial membrane where it constitutes about 20% of the total lipid composition. It is essential for the optimal function of numerous enzymes that are involved in mitochondrial energy metabolism (Wikipedia). Cardiolipin biosynthesis occurs mainly in the mitochondria, but there also exists an alternative synthesis route for CDP-diacylglycerol that takes place in the endoplasmic reticulum. This second route may supplement this pathway. All membrane-localized enzymes are coloured dark green in the image. First, dihydroxyacetone phosphate (or glycerone phosphate) from glycolysis is used by the cytosolic enzyme glycerol-3-phosphate dehydrogenase [NAD(+)] to synthesize sn-glycerol 3-phosphate. Second, the mitochondrial outer membrane enzyme glycerol-3-phosphate acyltransferase esterifies an acyl-group to the sn-1 position of sn-glycerol 3-phosphate to form 1-acyl-sn-glycerol 3-phosphate (lysophosphatidic acid or LPA). Third, the enzyme 1-acyl-sn-glycerol-3-phosphate acyltransferase converts LPA into phosphatidic acid (PA or 1,2-diacyl-sn-glycerol 3-phosphate) by esterifying an acyl-group to the sn-2 position of the glycerol backbone. PA is then transferred to the inner mitochondrial membrane to continue cardiolipin synthesis. Fourth, magnesium-dependent phosphatidate cytidylyltransferase catalyzes the conversion of PA into CDP-diacylglycerol. Fifth, CDP-diacylglycerol--glycerol-3-phosphate 3-phosphatidyltransferase synthesizes phosphatidylglycerophosphate (PGP). Sixth, phosphatidylglycerophosphatase and protein-tyrosine phosphatase dephosphorylates PGP to form phosphatidylglycerol (PG). Last, cardiolipin synthase catalyzes the synthesis of cardiolipin by transferring a phosphatidyl group from a second CDP-diacylglycerol to PG. It requires a divalent metal cation cofactor.

## References
PMID 16678169, PMID 21173190, PMID 22409430, PMID 18238778, PMID 16460752, PMID 24549054, PMID 7772607, PMID 14702039, PMID 17974005